Central Metabolism in an organism or community that the file does not name
Subsystem of CfelisWinnie (maureencarey/paradigm), a genome-scale metabolic model of an organism or community that the file does not name. It holds 3 reactions and 1 gene.
The model file names no subsystems; reactions are grouped by the subsystem or pathway that their identifiers have in BiGG, VMH, KEGG or MetaCyc, so a group may be only a fragment of its pathway.

reaction | equation | compartment | EC | gene rule | PMID
G3PD: Glycerol-3-phosphate dehydrogenase (FAD) | FAD + Glycerol 3-phosphate → Dihydroxyacetone phosphate + FADH2 | cytosol | 1.1.99.5, 1.1.5.3 | CF002255.mRNA-p1 | -
PPDK: Pyruvate,phosphate dikinase. | ATP + Phosphate + Pyruvate → AMP + H+ + Phosphoenolpyruvate + Diphosphate | cytosol | 2.7.9.1 | - | -
RBPC: Ribulose-bisphosphate carboxylase | CO2 + H2O + D-Ribulose 1,5-bisphosphate → 2 3-Phospho-D-glycerate + 2 H+ | cytosol | 4.1.1.39 | - | -